Cardiolipin Biosynthesis CL(i-16:0/i-16:0/20:0/25:0) (SMP0449830, PW466948)

Organism: Homo sapiens
Category: Metabolite Pathway / Metabolic

Summary
Cardiolipin (CL) is an important component of the inner mitochondrial membrane where it constitutes about 20% of the total lipid composition. It is essential for the optimal function of numerous enzymes that are involved in mitochondrial energy metabolism (Wikipedia). Cardiolipin biosynthesis occurs mainly in the mitochondria, but there also exists an alternative synthesis route for CDP-diacylglycerol that takes place in the endoplasmic reticulum. This second route may supplement this pathway. All membrane-localized enzymes are coloured dark green in the image. First, dihydroxyacetone phosphate (or glycerone phosphate) from glycolysis is used by the cytosolic enzyme glycerol-3-phosphate dehydrogenase [NAD(+)] to synthesize sn-glycerol 3-phosphate. Second, the mitochondrial outer membrane enzyme glycerol-3-phosphate acyltransferase esterifies an acyl-group to the sn-1 position of sn-glycerol 3-phosphate to form 1-acyl-sn-glycerol 3-phosphate (lysophosphatidic acid or LPA). Third, the enzyme 1-acyl-sn-glycerol-3-phosphate acyltransferase converts LPA into phosphatidic acid (PA or 1,2-diacyl-sn-glycerol 3-phosphate) by esterifying an acyl-group to the sn-2 position of the glycerol backbone. PA is then transferred to the inner mitochondrial membrane to continue cardiolipin synthesis. Fourth, magnesium-dependent phosphatidate cytidylyltransferase catalyzes the conversion of PA into CDP-diacylglycerol. Fifth, CDP-diacylglycerol--glycerol-3-phosphate 3-phosphatidyltransferase synthesizes phosphatidylglycerophosphate (PGP). Sixth, phosphatidylglycerophosphatase and protein-tyrosine phosphatase dephosphorylates PGP to form phosphatidylglycerol (PG). Last, cardiolipin synthase catalyzes the synthesis of cardiolipin by transferring a phosphatidyl group from a second CDP-diacylglycerol to PG. It requires a divalent metal cation cofactor.

Proteins
Glycerol-3-phosphate dehydrogenase [NAD(+)], cytoplasmic (GPD1, P21695); 1-Acyl-sn-glycerol-3-phosphate acyltransferase epsilon (AGPAT5, Q9NUQ2); Phosphatidate cytidylyltransferase 2 (CDS2, O95674); CDP-diacylglycerol--glycerol-3-phosphate 3-phosphatidyltransferase, mitochondrial (PGS1, Q32NB8); Phosphatidylglycerophosphatase and protein-tyrosine phosphatase 1 (PTPMT1, Q8WUK0); Cardiolipin synthase (CRLS1, Q9UJA2); Glycerol-3-phosphate acyltransferase

Genes in the diagram
GPAM

Metabolites
CDP-DG(20:0/25:0); CDP-DG(i-16:0/i-16:0); Coenzyme A; Cytidine monophosphate; Cytidine triphosphate; Dihydroxyacetone phosphate; Glycerol 3-phosphate; Hydrogen Ion; Isohexadecanoyl-CoA; NAD; NADH; PG(16:0/16:0); Phosphate; Pyrophosphate; Water

Reactions among these elements
1. Dihydroxyacetone phosphate + NADH => Glycerol 3-phosphate + NAD; enzyme: Glycerol-3-phosphate dehydrogenase [NAD(+)], cytoplasmic (GPD1)

References
PMID 16678169, PMID 21173190, PMID 22409430, PMID 18238778, PMID 24549054, PMID 7772607, PMID 14702039, PMID 17974005